iECD_1391 (hscotthinton/COBRA-Matlab_Metabolic_Modeling_Course): genome-scale metabolic model of an organism or community that the file does not name
File iECD_1391.xml in the GitHub repository hscotthinton/COBRA-Matlab_Metabolic_Modeling_Course.

The model has 2731 reactions, 2334 metabolites and 1390 genes. Metabolites by compartment: cytoplasm 1089, extracellular 769, periplasm 476.

Subsystems (reactions, genes):
- Exchange and demand reactions: 343, 0
- Transport, Inner Membrane: 325, 239
- Transport, Outer Membrane Porin: 271, 11
- Glycerophospholipid Metabolism: 246, 24
- Cofactor and Prosthetic Group Biosynthesis: 226, 191
- Alternate Carbon Metabolism: 191, 169
- Nucleotide Salvage Pathway: 141, 79
- Cell Envelope Biosynthesis: 133, 52
- Inorganic Ion Transport and Metabolism: 117, 84
- Lipopolysaccharide Biosynthesis / Recycling: 56, 43
- Exchange: 54, 5
- Membrane Lipid Metabolism: 52, 17
- Oxidative Phosphorylation: 48, 94
- Transport, Outer Membrane: 44, 26
- Arginine and Proline Metabolism: 41, 41
- Murein Recycling: 38, 29
- Unassigned: 28, 37
- Purine and Pyrimidine Biosynthesis: 26, 23
- Tyrosine, Tryptophan, and Phenylalanine Metabolism: 23, 24
- tRNA Charging: 22, 24
- Glycolysis/Gluconeogenesis: 22, 33
- Transport: 20, 15
- Threonine and Lysine Metabolism: 19, 19
- Transport Outer Membrane Porin: 18, 4
- Valine, Leucine, and Isoleucine Metabolism: 16, 15
- Murein Biosynthesis: 15, 10
- Citric Acid Cycle: 14, 21
- Cysteine Metabolism: 14, 25
- Methionine Metabolism: 14, 13
- Glycine and Serine Metabolism: 14, 14
- Nitrogen Metabolism: 13, 16
- Pyruvate Metabolism: 11, 32
- Pentose Phosphate Pathway: 11, 13
- Alanine and Aspartate Metabolism: 10, 13
- Histidine Metabolism: 10, 9
- Methylglyoxal Metabolism: 9, 8
- Folate Metabolism: 9, 10
- 4 hydroxyphenylacetate catabolism: 9, 8
- Anaplerotic Reactions: 8, 10
- Aromatic Acid Breakdown: 8, 10
- Glutamate Metabolism: 6, 10
- Transport Inner Membrane: 6, 3
- Lipopolysaccharide Biosynthesis   Recycling: 6, 3
- Inner Membrane: 5, 1
- Glyoxylate Metabolism: 4, 4
- Lysine Metabolism: 3, 3
- Alternate Carbon source: 3, 5
- Reactions with no subsystem: 2, 0
- penicillin breakdown: 2, 4
- Lipopolysaccharide Biosynthesis Recycling: 2, 6
- Alternate Carbon metabolism: 1, 2
- Transport Outer Membrane: 1, 5
- Histidine metabolism: 1, 0
- Translation: 1, 1
- Tyrosine metabolism: 1, 1
- Tryptophan metabolism: 1, 1
- Benzoate degradation: 1, 1
- purine metabolism: 1, 1

Biomass reaction E. coli biomass objective function (iJO1366) - WT - with 53.95 GAM estimate: 48.7529 H2O [cytoplasm] + 0.004952 Chloride [cytoplasm] + 0.002288 Phosphatidylglycerol (dioctadec-11-enoyl, n-C18:1) [cytoplasm] + 0.008151 core oligosaccharide lipid A [extracellular] + 7e-06 molybdopterin guanine dinucleotide [cytoplasm] + 0.000223 10-Formyltetrahydrofolate [cytoplasm] + 0.025612 dGTP [cytoplasm] + 7e-06 Molybdate [cytoplasm] + 0.214798 L-Proline [cytoplasm] + 0.004126 Sulfate [cytoplasm] + 0.088988 L-Cysteine [cytoplasm] + 0.000223 Enterochelin [cytoplasm] + 0.000223 5,10-Methylenetetrahydrofolate [cytoplasm] + 0.595297 Glycine [cytoplasm] + 2.4e-05 Co2+ [cytoplasm] + 0.024805 dATP [cytoplasm] + 0.000223 5,6,7,8-Tetrahydrofolate [cytoplasm] + 0.129799 CTP [cytoplasm] + 0.009618 phosphatidylethanolamine (dihexadec-9enoyl, n-C16:1) [cytoplasm] + 3.1e-05 Malonyl-CoA [cytoplasm] + 0.180021 L-Phenylalanine [cytoplasm] + 0.031798 phosphatidylethanolamine (dihexadecanoyl, n-C16:0) [periplasm] + 0.012366 phosphatidylethanolamine (dihexadecanoyl, n-C16:0) [cytoplasm] + 0.005448 two disacharide linked murein units, tetrapeptide corsslinked tetrapeptide (A2pm->D-ala) (middle of chain) [periplasm] + 0.154187 Glycogen [cytoplasm] + 0.001787 Nicotinamide adenine dinucleotide [cytoplasm] + 0.000223 Thiamine diphosphate [cytoplasm] + 0.140101 UTP [cytoplasm] + 2.5e-05 [2Fe-2S] iron-sulfur cluster [cytoplasm] + 54.12 ATP [cytoplasm] + 0.246506 L-Threonine [cytoplasm] + 0.001961 Phosphatidylglycerol (dioctadec-11-enoyl, n-C18:1) [periplasm] + 0.000658 Mn2+ [cytoplasm] + 0.000223 S-Adenosyl-L-methionine [cytoplasm] + 4.5e-05 Nicotinamide adenine dinucleotide - reduced [cytoplasm] + 0.333448 L-Lysine [cytoplasm] + 0.149336 L-Methionine [cytoplasm] + 0.282306 L-Isoleucine [cytoplasm] + 0.000248 [4Fe-4S] iron-sulfur cluster [cytoplasm] + 0.025612 dCTP [cytoplasm] + 0.000674 Cu2+ [cytoplasm] + 0.024732 phosphatidylethanolamine (dihexadec-9enoyl, n-C16:1) [periplasm] + 0.234232 L-Asparagine [cytoplasm] + 0.255712 L-Glutamine [cytoplasm] + 0.007428 Fe3+ [cytoplasm] + 0.008253 magnesium [cytoplasm] + 0.000279 Acetyl-CoA [cytoplasm] + 0.000223 5-Methyltetrahydrofolate [cytoplasm] + 0.000605 two disacharide linked murein units, tripeptide crosslinked tetrapeptide (A2pm->D-ala) (middle of chain) [periplasm] + 9.8e-05 Succinyl-CoA [cytoplasm] + 0.005707 Phosphatidylglycerol (dihexadecanoyl, n-C16:0) [cytoplasm] + 0.133993 L-Tyrosine [cytoplasm] + 0.499149 L-Alanine [cytoplasm] + 0.004957 phosphatidylethanolamine (dioctadec-11-enoyl, n-C18:1) [cytoplasm] + 0.000223 Heme O [cytoplasm] + 0.00118 cardiolipin (tetraoctadec-11-enoyl, n-C18:1) [periplasm] + 0.234232 L-Aspartate [cytoplasm] + 0.000112 Nicotinamide adenine dinucleotide phosphate [cytoplasm] + 0.000223 2-Demethylmenaquinol 8 [cytoplasm] + 0.005381 two linked disacharide tetrapeptide murein units (uncrosslinked, middle of chain) [periplasm] + 0.000223 Flavin adenine dinucleotide oxidized [cytoplasm] + 0.03327 Putrescine [cytoplasm] + 0.411184 L-Valine [cytoplasm] + 2e-06 Biotin [cytoplasm] + 0.000223 Adenosylcobalamin [cytoplasm] + 0.000223 Pyridoxal 5'-phosphate [cytoplasm] + 0.18569 potassium [cytoplasm] + 0.000116 bis-molybdopterin guanine dinucleotide [cytoplasm] + 0.000335 Nicotinamide adenine dinucleotide phosphate - reduced [cytoplasm] + 0.000223 Ubiquinol-8 [cytoplasm] + 0.055234 L-Tryptophan [cytoplasm] + 0.000307 nickel [cytoplasm] + 0.255712 L-Glutamate [cytoplasm] + 0.001345 two linked disacharide tripeptide murein units (uncrosslinked, middle of chain) [periplasm] + 0.002944 cardiolipin (tetrahexadecanoyl, n-C16:0) [periplasm] + 5.5e-05 Undecaprenyl diphosphate [cytoplasm] + 0.012747 phosphatidylethanolamine (dioctadec-11-enoyl, n-C18:1) [periplasm] + 0.012379 Ammonium [cytoplasm] + 0.000673 three disacharide linked murein units (tetrapeptide crosslinked tetrapeptide (A2pm->D-ala) & tetrapeptide corsslinked tetrapeptide (A2pm->D-ala)) (middle of chain) [periplasm] + 0.000223 Menaquinol 8 [cytoplasm] + 0.437778 L-Leucine [cytoplasm] + 0.004439 Phosphatidylglycerol (dihexadec-9-enoyl, n-C16:1) [cytoplasm] + 3e-06 lipoate (protein bound) [cytoplasm] + 7e-06 molybdopterin cytosine dinucleotide [cytoplasm] + 0.003805 Phosphatidylglycerol (dihexadec-9-enoyl, n-C16:1) [periplasm] + 0.000223 Riboflavin [cytoplasm] + 0.006744 Spermidine [cytoplasm] + 0.209684 L-Serine [cytoplasm] + 0.000168 Coenzyme A [cytoplasm] + 0.000223 Protoheme [cytoplasm] + 0.209121 GTP [cytoplasm] + 0.28742 L-Arginine [cytoplasm] + 0.092056 L-Histidine [cytoplasm] + 0.000324 Zinc [cytoplasm] + 0.004952 Calcium [cytoplasm] + 0.000223 Siroheme [cytoplasm] + 0.006388 Fe2+ [cytoplasm] + 0.000223 chorismate [cytoplasm] + 0.024805 dTTP [cytoplasm] + 0.000223 Reduced glutathione [cytoplasm] + 0.00229 cardiolipin (tetrahexadec-9-enoyl, n-C16:1) [periplasm] + 0.004892 Phosphatidylglycerol (dihexadecanoyl, n-C16:0) [periplasm] => 53.95 ADP [cytoplasm] + 53.95 H+ [cytoplasm] + 0.749831 Diphosphate [cytoplasm] + 53.9459 Phosphate [cytoplasm]

Biomass reaction E. coli biomass objective function (iJO1366) - core - with 53.95 GAM estimate: 0.26316 L-Glutamine [cytoplasm] + 48.6015 H2O [cytoplasm] + 0.027017 dGTP [cytoplasm] + 54.1248 ATP [cytoplasm] + 0.02106 phosphatidylethanolamine (dihexadec-9enoyl, n-C16:1) [periplasm] + 0.253687 L-Threonine [cytoplasm] + 0.000447 Nicotinamide adenine dinucleotide phosphate [cytoplasm] + 0.007808 Fe3+ [cytoplasm] + 0.000223 Riboflavin [cytoplasm] + 0.26316 L-Glutamate [cytoplasm] + 0.513689 L-Alanine [cytoplasm] + 5.5e-05 Undecaprenyl diphosphate [cytoplasm] + 0.019456 KDO(2)-lipid IV(A) [extracellular] + 0.000691 Mn2+ [cytoplasm] + 0.290529 L-Isoleucine [cytoplasm] + 7e-06 Molybdate [cytoplasm] + 0.450531 L-Leucine [cytoplasm] + 0.001831 Nicotinamide adenine dinucleotide [cytoplasm] + 0.137896 L-Tyrosine [cytoplasm] + 0.000223 Protoheme [cytoplasm] + 0.144104 UTP [cytoplasm] + 0.221055 L-Proline [cytoplasm] + 0.005205 Calcium [cytoplasm] + 0.000223 2-Octaprenyl-6-hydroxyphenol [cytoplasm] + 0.004338 Sulfate [cytoplasm] + 0.000223 10-Formyltetrahydrofolate [cytoplasm] + 0.153686 L-Methionine [cytoplasm] + 0.215792 L-Serine [cytoplasm] + 0.241055 L-Aspartate [cytoplasm] + 0.000223 5,10-Methylenetetrahydrofolate [cytoplasm] + 0.026166 dATP [cytoplasm] + 0.013894 two disacharide linked murein units, pentapeptide crosslinked tetrapeptide (A2pm->D-ala) (middle of chain) [periplasm] + 0.000323 nickel [cytoplasm] + 0.017868 phosphatidylethanolamine (dihexadecanoyl, n-C16:0) [cytoplasm] + 0.000576 Coenzyme A [cytoplasm] + 0.185265 L-Phenylalanine [cytoplasm] + 0.215096 GTP [cytoplasm] + 2.5e-05 Co2+ [cytoplasm] + 0.295792 L-Arginine [cytoplasm] + 0.000223 Flavin adenine dinucleotide oxidized [cytoplasm] + 0.000223 5,6,7,8-Tetrahydrofolate [cytoplasm] + 0.09158 L-Cysteine [cytoplasm] + 0.000341 Zinc [cytoplasm] + 0.094738 L-Histidine [cytoplasm] + 2e-06 Biotin [cytoplasm] + 0.133508 CTP [cytoplasm] + 0.054154 phosphatidylethanolamine (dihexadec-9enoyl, n-C16:1) [cytoplasm] + 0.000223 Pyridoxal 5'-phosphate [cytoplasm] + 0.195193 potassium [cytoplasm] + 0.00026 [4Fe-4S] iron-sulfur cluster [cytoplasm] + 0.000122 bis-molybdopterin guanine dinucleotide [cytoplasm] + 0.000223 Siroheme [cytoplasm] + 0.005205 Chloride [cytoplasm] + 0.045946 phosphatidylethanolamine (dihexadecanoyl, n-C16:0) [periplasm] + 0.423162 L-Valine [cytoplasm] + 0.056843 L-Tryptophan [cytoplasm] + 0.006715 Fe2+ [cytoplasm] + 0.008675 magnesium [cytoplasm] + 0.000709 Cu2+ [cytoplasm] + 0.000223 S-Adenosyl-L-methionine [cytoplasm] + 0.026166 dTTP [cytoplasm] + 0.612638 Glycine [cytoplasm] + 0.343161 L-Lysine [cytoplasm] + 0.027017 dCTP [cytoplasm] + 0.013013 Ammonium [cytoplasm] + 0.000223 Thiamine diphosphate [cytoplasm] + 0.241055 L-Asparagine [cytoplasm] + 2.6e-05 [2Fe-2S] iron-sulfur cluster [cytoplasm] => 0.773903 Diphosphate [cytoplasm] + 53.95 ADP [cytoplasm] + 53.9457 Phosphate [cytoplasm] + 53.95 H+ [cytoplasm]